A KEGG organism pathway
Organism: Woeseia oceani (Prokaryotes > Bacteria > other Gammaproteobacteria > Woeseia) (part 1 of 2)
The steps and any description are KEGG's general ones. This genome's genes are matched to them by orthology.

[Reaction sequence 1]
1. Pyruvate <=> (S)-2-Acetolactate. (S)-2-Acetolactate + CO2 <=> 2 Pyruvate (R00226, EC 2.2.1.6). Catalysed by acetolactate synthase I/II/III large subunit: BA177_04575, BA177_05345, BA177_12020; acetolactate synthase I/III small subunit: BA177_12010.
2. (S)-2-Acetolactate <=> 3-Hydroxy-3-methyl-2-oxobutanoic acid (R05071, EC 1.1.1.86). Catalysed by ketol-acid reductoisomerase: BA177_09640.
3. 3-Hydroxy-3-methyl-2-oxobutanoic acid <=> (R)-2,3-Dihydroxy-3-methylbutanoate. (R)-2,3-Dihydroxy-3-methylbutanoate + NADP+ <=> 3-Hydroxy-3-methyl-2-oxobutanoic acid + NADPH + H+ (R04440, EC 1.1.1.86). Catalysed by ketol-acid reductoisomerase: BA177_09640.
- Alternative to steps 2-3: (S)-2-Acetolactate => (R)-2,3-Dihydroxy-3-methylbutanoate. (R)-2,3-Dihydroxy-3-methylbutanoate + NADP+ <=> (S)-2-Acetolactate + NADPH + H+ (R04439, EC 1.1.1.86). Catalysed by ketol-acid reductoisomerase: BA177_09640.
4. (R)-2,3-Dihydroxy-3-methylbutanoate <=> 3-Methyl-2-oxobutanoic acid. (R)-2,3-Dihydroxy-3-methylbutanoate <=> 3-Methyl-2-oxobutanoic acid + H2O (R04441, EC 4.2.1.9). Catalysed by dihydroxy-acid dehydratase: BA177_04150, BA177_09730.
5. 3-Methyl-2-oxobutanoic acid <=> L-Valine. L-Valine + 2-Oxoglutarate <=> 3-Methyl-2-oxobutanoic acid + L-Glutamate (R01214, EC 2.6.1.42). Catalysed by branched-chain amino acid aminotransferase: BA177_09650.
6. New starting compound: 2-Oxobutanoate <=> (S)-2-Aceto-2-hydroxybutanoate. Pyruvate + 2-Oxobutanoate <=> (S)-2-Aceto-2-hydroxybutanoate + CO2 (R08648, EC 2.2.1.6). Catalysed by acetolactate synthase I/II/III large subunit: BA177_04575, BA177_05345, BA177_12020; acetolactate synthase I/III small subunit: BA177_12010.
7. (S)-2-Aceto-2-hydroxybutanoate <=> (R)-3-Hydroxy-3-methyl-2-oxopentanoate (R05069, EC 1.1.1.86). Catalysed by ketol-acid reductoisomerase: BA177_09640.
8. (R)-3-Hydroxy-3-methyl-2-oxopentanoate <=> (R)-2,3-Dihydroxy-3-methylpentanoate. (R)-2,3-Dihydroxy-3-methylpentanoate + NADP+ <=> (R)-3-Hydroxy-3-methyl-2-oxopentanoate + NADPH + H+ (R05068, EC 1.1.1.86). Catalysed by ketol-acid reductoisomerase: BA177_09640.
9. (R)-2,3-Dihydroxy-3-methylpentanoate <=> (S)-3-Methyl-2-oxopentanoic acid. (R)-2,3-Dihydroxy-3-methylpentanoate <=> (S)-3-Methyl-2-oxopentanoic acid + H2O (R05070, EC 4.2.1.9). Catalysed by dihydroxy-acid dehydratase: BA177_04150, BA177_09730.
10. (S)-3-Methyl-2-oxopentanoic acid <=> L-Isoleucine. L-Isoleucine + 2-Oxoglutarate <=> (S)-3-Methyl-2-oxopentanoic acid + L-Glutamate (R02199, EC 2.6.1.42). Catalysed by branched-chain amino acid aminotransferase: BA177_09650.

[Reaction sequence 2]
1. 5-Phospho-alpha-D-ribose 1-diphosphate <=> 1-(5-Phospho-D-ribosyl)-ATP. 1-(5-Phospho-D-ribosyl)-ATP + Diphosphate <=> ATP + 5-Phospho-alpha-D-ribose 1-diphosphate (R01071, EC 2.4.2.17). Catalysed by ATP phosphoribosyltransferase: BA177_09685.
2. 1-(5-Phospho-D-ribosyl)-ATP <=> Phosphoribosyl-AMP. 1-(5-Phospho-D-ribosyl)-ATP + H2O <=> Phosphoribosyl-AMP + Diphosphate (R04035, EC 3.6.1.31). Catalysed by phosphoribosyl-ATP pyrophosphohydrolase: BA177_09720.
3. Phosphoribosyl-AMP <=> 5-(5-Phospho-D-ribosylaminoformimino)-1-(5-phosphoribosyl)-imidazole-4-carboxamide. Phosphoribosyl-AMP + H2O <=> 5-(5-Phospho-D-ribosylaminoformimino)-1-(5-phosphoribosyl)-imidazole-4-carboxamide (R04037, EC 3.5.4.19). Catalysed by phosphoribosyl-AMP cyclohydrolase: BA177_13010.
4. 5-(5-Phospho-D-ribosylaminoformimino)-1-(5-phosphoribosyl)-imidazole-4-carboxamide <=> N-(5'-Phospho-D-1'-ribulosylformimino)-5-amino-1-(5''-phospho-D-ribosyl)-4-imidazolecarboxamide (R04640, EC 5.3.1.16). Catalysed by phosphoribosylformimino-5-aminoimidazole carboxamide ribotide isomerase: BA177_09710.
5. N-(5'-Phospho-D-1'-ribulosylformimino)-5-amino-1-(5''-phospho-D-ribosyl)-4-imidazolecarboxamide <=> D-erythro-1-(Imidazol-4-yl)glycerol 3-phosphate. N-(5'-Phospho-D-1'-ribulosylformimino)-5-amino-1-(5''-phospho-D-ribosyl)-4-imidazolecarboxamide + L-Glutamine <=> D-erythro-1-(Imidazol-4-yl)glycerol 3-phosphate + 1-(5'-Phosphoribosyl)-5-amino-4-imidazolecarboxamide + L-Glutamate (R04558, EC 4.3.2.10). Catalysed by imidazole glycerol-phosphate synthase subunit HisF: BA177_09715; imidazole glycerol-phosphate synthase subunit HisH: BA177_09705.
6. D-erythro-1-(Imidazol-4-yl)glycerol 3-phosphate <=> 3-(Imidazol-4-yl)-2-oxopropyl phosphate. D-erythro-1-(Imidazol-4-yl)glycerol 3-phosphate <=> 3-(Imidazol-4-yl)-2-oxopropyl phosphate + H2O (R03457, EC 4.2.1.19). Catalysed by imidazoleglycerol-phosphate dehydratase / histidinol-phosphatase: BA177_09700.
7. 3-(Imidazol-4-yl)-2-oxopropyl phosphate <=> L-Histidinol phosphate. L-Histidinol phosphate + 2-Oxoglutarate <=> 3-(Imidazol-4-yl)-2-oxopropyl phosphate + L-Glutamate (R03243, EC 2.6.1.9). Catalysed by histidinol-phosphate aminotransferase: BA177_09030, BA177_09695.
8. L-Histidinol phosphate <=> L-Histidinol. L-Histidinol phosphate + H2O <=> L-Histidinol + Orthophosphate (R03013, EC 3.1.3.15). Catalysed by imidazoleglycerol-phosphate dehydratase / histidinol-phosphatase: BA177_09700; histidinol-phosphatase: BA177_03310.
9. L-Histidinol <=> L-Histidinal. L-Histidinol + NAD+ <=> L-Histidinal + NADH + H+ (R03012, EC 1.1.1.23). Catalysed by histidinol dehydrogenase: BA177_09690.
10. L-Histidinal <=> L-Histidine. L-Histidinal + H2O + NAD+ <=> L-Histidine + NADH + H+ (R01163, EC 1.1.1.23). Catalysed by histidinol dehydrogenase: BA177_09690.

[Reaction sequence 3]
1. L-Glutamate <=> L-Glutamyl-tRNA(Glu). tRNA(Glu) + L-Glutamate + ATP <=> L-Glutamyl-tRNA(Glu) + Diphosphate + AMP (R05578, EC 6.1.1.17). Catalysed by glutamyl-tRNA synthetase: BA177_06940.
2. L-Glutamyl-tRNA(Glu) <=> (S)-4-Amino-5-oxopentanoate. L-Glutamyl-tRNA(Glu) + NADPH + H+ <=> (S)-4-Amino-5-oxopentanoate + tRNA(Glu) + NADP+ (R04109, EC 1.2.1.70). Catalysed by glutamyl-tRNA reductase: BA177_12530.
3. (S)-4-Amino-5-oxopentanoate <=> 5-Aminolevulinate. 5-Aminolevulinate <=> (S)-4-Amino-5-oxopentanoate (R02272, EC 5.4.3.8). Catalysed by glutamate-1-semialdehyde 2,1-aminomutase: BA177_02040, BA177_03885, BA177_06980, BA177_07150, BA177_14395.
4. 5-Aminolevulinate <=> Porphobilinogen. 2 5-Aminolevulinate <=> Porphobilinogen + 2 H2O (R00036, EC 4.2.1.24). Catalysed by porphobilinogen synthase: BA177_00415.
5. Porphobilinogen <=> Hydroxymethylbilane. 4 Porphobilinogen + H2O <=> Hydroxymethylbilane + 4 Ammonia (R00084, EC 2.5.1.61). Catalysed by hydroxymethylbilane synthase: BA177_00870.
6. Hydroxymethylbilane <=> Uroporphyrinogen III. Hydroxymethylbilane <=> Uroporphyrinogen III + H2O (R03165, EC 4.2.1.75). Catalysed by uroporphyrinogen-III synthase: BA177_00865.
7. Uroporphyrinogen III <=> Coproporphyrinogen III. Uroporphyrinogen III <=> Coproporphyrinogen III + 4 CO2 (R03197, EC 4.1.1.37). Catalysed by uroporphyrinogen decarboxylase: BA177_17860.
8. Coproporphyrinogen III <=> Protoporphyrinogen IX. Coproporphyrinogen III + Oxygen <=> Protoporphyrinogen IX + 2 CO2 + 2 H2O (R03220, EC 1.3.3.3). Catalysed by coproporphyrinogen III oxidase: BA177_00455. Alternatively: Coproporphyrinogen III + 2 S-Adenosyl-L-methionine <=> Protoporphyrinogen IX + 2 CO2 + 2 L-Methionine + 2 5'-Deoxyadenosine (R06895, EC 1.3.98.3). Catalysed by oxygen-independent coproporphyrinogen III oxidase: BA177_16400.
9. Protoporphyrinogen IX => Protoporphyrin. Protoporphyrinogen IX + 3 Acceptor <=> Protoporphyrin + 3 Reduced acceptor (R12605, EC 1.3.99.-). Catalysed by protoporphyrinogen IX oxidase: BA177_03395.
10. Protoporphyrin <=> Heme. Protoporphyrin + Fe2+ <=> Heme + 2 H+ (R00310, EC 4.98.1.1). Catalysed by protoporphyrin/coproporphyrin ferrochelatase: BA177_00585.

[Reaction sequence 4]
1. GTP <=> 2,5-Diamino-6-(5-phospho-D-ribosylamino)pyrimidin-4(3H)-one. GTP + 4 H2O <=> Formate + 2,5-Diamino-6-(5-phospho-D-ribosylamino)pyrimidin-4(3H)-one + 2 Orthophosphate (R00425, EC 3.5.4.25). Catalysed by 3,4-dihydroxy 2-butanone 4-phosphate synthase / GTP cyclohydrolase II: BA177_05580, BA177_06325.
2. 2,5-Diamino-6-(5-phospho-D-ribosylamino)pyrimidin-4(3H)-one <=> 5-Amino-6-(5'-phosphoribosylamino)uracil. 2,5-Diamino-6-(5-phospho-D-ribosylamino)pyrimidin-4(3H)-one + H2O <=> 5-Amino-6-(5'-phosphoribosylamino)uracil + Ammonia (R03459, EC 3.5.4.26). Catalysed by diaminohydroxyphosphoribosylaminopyrimidine deaminase / 5-amino-6-(5-phosphoribosylamino)uracil reductase: BA177_06315.
3. 5-Amino-6-(5'-phosphoribosylamino)uracil <=> 5-Amino-6-(5'-phospho-D-ribitylamino)uracil. 5-Amino-6-(5'-phospho-D-ribitylamino)uracil + NADP+ <=> 5-Amino-6-(5'-phosphoribosylamino)uracil + NADPH + H+ (R03458, EC 1.1.1.193). Catalysed by diaminohydroxyphosphoribosylaminopyrimidine deaminase / 5-amino-6-(5-phosphoribosylamino)uracil reductase: BA177_06315.
4. 5-Amino-6-(5'-phospho-D-ribitylamino)uracil <=> 5-Amino-6-(1-D-ribitylamino)uracil. 5-Amino-6-(5'-phospho-D-ribitylamino)uracil + H2O <=> 5-Amino-6-(1-D-ribitylamino)uracil + Orthophosphate (R07280, EC 3.1.3.104). Catalysed by FMN hydrolase / 5-amino-6-(5-phospho-D-ribitylamino)uracil phosphatase: BA177_15140.
5. New starting compound: D-Ribulose 5-phosphate <=> L-3,4-Dihydroxybutan-2-one 4-phosphate. D-Ribulose 5-phosphate <=> L-3,4-Dihydroxybutan-2-one 4-phosphate + Formate (R07281, EC 4.1.99.12). Catalysed by 3,4-dihydroxy 2-butanone 4-phosphate synthase / GTP cyclohydrolase II: BA177_05580, BA177_06325.
6. 5-Amino-6-(1-D-ribitylamino)uracil + L-3,4-Dihydroxybutan-2-one 4-phosphate <=> 6,7-Dimethyl-8-(D-ribityl)lumazine. 5-Amino-6-(1-D-ribitylamino)uracil + L-3,4-Dihydroxybutan-2-one 4-phosphate <=> 6,7-Dimethyl-8-(D-ribityl)lumazine + 2 H2O + Orthophosphate (R04457, EC 2.5.1.78). Catalysed by 6,7-dimethyl-8-ribityllumazine synthase: BA177_06330.
7. 6,7-Dimethyl-8-(D-ribityl)lumazine <=> Riboflavin. 2 6,7-Dimethyl-8-(D-ribityl)lumazine <=> Riboflavin + 5-Amino-6-(1-D-ribitylamino)uracil (R00066, EC 2.5.1.9). Catalysed by riboflavin synthase: BA177_06320.
8. Riboflavin <=> FMN. ATP + Riboflavin <=> ADP + FMN (R00549, EC 2.7.1.26). Catalysed by riboflavin kinase / FMN adenylyltransferase: BA177_11335.
9. FMN <=> FAD. ATP + FMN <=> Diphosphate + FAD (R00161, EC 2.7.7.2). Catalysed by riboflavin kinase / FMN adenylyltransferase: BA177_11335.

[Reaction sequence 5]
1. L-Glutamyl-tRNA(Glu) <=> (S)-4-Amino-5-oxopentanoate. Reaction R04109 (BA177_12530), as in step 2 of reaction sequence 3.
2. (S)-4-Amino-5-oxopentanoate <=> 5-Aminolevulinate. Reaction R02272 (BA177_02040, BA177_03885, BA177_06980, BA177_07150, BA177_14395), as in step 3 of reaction sequence 3.
3. 5-Aminolevulinate <=> Porphobilinogen. Reaction R00036 (BA177_00415), as in step 4 of reaction sequence 3.
4. Porphobilinogen <=> Hydroxymethylbilane. Reaction R00084 (BA177_00870), as in step 5 of reaction sequence 3.
5. Hydroxymethylbilane <=> Uroporphyrinogen III. Reaction R03165 (BA177_00865), as in step 6 of reaction sequence 3.
6. Uroporphyrinogen III <=> Precorrin 2. 2 S-Adenosyl-L-methionine + Uroporphyrinogen III <=> 2 S-Adenosyl-L-homocysteine + Precorrin 2 (R03194, EC 2.1.1.107). Catalysed by uroporphyrin-III C-methyltransferase / precorrin-2 dehydrogenase / sirohydrochlorin ferrochelatase: BA177_13540.
7. Precorrin 2 <=> Sirohydrochlorin. Precorrin 2 + NAD+ <=> Sirohydrochlorin + NADH + H+ (R03947, EC 1.3.1.76). Catalysed by uroporphyrin-III C-methyltransferase / precorrin-2 dehydrogenase / sirohydrochlorin ferrochelatase: BA177_13540.
8. Sirohydrochlorin <=> Siroheme. Siroheme + 2 H+ <=> Fe2+ + Sirohydrochlorin (R02864, EC 4.99.1.4). Catalysed by uroporphyrin-III C-methyltransferase / precorrin-2 dehydrogenase / sirohydrochlorin ferrochelatase: BA177_13540.

[Reaction sequence 6]
1. Phosphoenolpyruvate + D-Erythrose 4-phosphate <=> 2-Dehydro-3-deoxy-D-arabino-heptonate 7-phosphate. Phosphoenolpyruvate + D-Erythrose 4-phosphate + H2O <=> 2-Dehydro-3-deoxy-D-arabino-heptonate 7-phosphate + Orthophosphate (R01826, EC 2.5.1.54). Catalysed by 3-deoxy-7-phosphoheptulonate synthase: BA177_08970.
2. 2-Dehydro-3-deoxy-D-arabino-heptonate 7-phosphate <=> 3-Dehydroquinate. 2-Dehydro-3-deoxy-D-arabino-heptonate 7-phosphate <=> 3-Dehydroquinate + Orthophosphate (R03083, EC 4.2.3.4). Catalysed by 3-dehydroquinate synthase: BA177_17875.
3. 3-Dehydroquinate <=> 3-Dehydroshikimate. 3-Dehydroquinate <=> 3-Dehydroshikimate + H2O (R03084, EC 4.2.1.10). Catalysed by 3-dehydroquinate dehydratase II: BA177_14800.
4. 3-Dehydroshikimate <=> Shikimate. Shikimate + NADP+ <=> 3-Dehydroshikimate + NADPH + H+ (R02413, EC 1.1.1.25). Catalysed by shikimate dehydrogenase: BA177_00410.
5. Shikimate <=> Shikimate 3-phosphate. ATP + Shikimate <=> ADP + Shikimate 3-phosphate (R02412, EC 2.7.1.71). Catalysed by shikimate kinase: aroK (BA177_17880).
6. Shikimate 3-phosphate <=> 5-O-(1-Carboxyvinyl)-3-phosphoshikimate. Phosphoenolpyruvate + Shikimate 3-phosphate <=> Orthophosphate + 5-O-(1-Carboxyvinyl)-3-phosphoshikimate (R03460, EC 2.5.1.19). Catalysed by 3-phosphoshikimate 1-carboxyvinyltransferase: BA177_09855.
7. 5-O-(1-Carboxyvinyl)-3-phosphoshikimate <=> Chorismate. 5-O-(1-Carboxyvinyl)-3-phosphoshikimate <=> Chorismate + Orthophosphate (R01714, EC 4.2.3.5). Catalysed by chorismate synthase: BA177_06435.

[Reaction sequence 7]
1. Chorismate <=> Anthranilate. Chorismate + Ammonia <=> Anthranilate + Pyruvate + H2O (R00985, EC 4.1.3.27). Catalysed by anthranilate synthase component I: BA177_17785; anthranilate synthase component II: BA177_17780. Alternatively: Chorismate + L-Glutamine <=> Anthranilate + Pyruvate + L-Glutamate (R00986, EC 4.1.3.27). Catalysed by anthranilate synthase component I: BA177_17785; anthranilate synthase component II: BA177_17780.
2. Anthranilate <=> N-(5-Phospho-D-ribosyl)anthranilate. N-(5-Phospho-D-ribosyl)anthranilate + Diphosphate <=> Anthranilate + 5-Phospho-alpha-D-ribose 1-diphosphate (R01073, EC 2.4.2.18). Catalysed by anthranilate phosphoribosyltransferase: BA177_17775.
3. N-(5-Phospho-D-ribosyl)anthranilate <=> 1-(2-Carboxyphenylamino)-1-deoxy-D-ribulose 5-phosphate (R03509, EC 5.3.1.24). Catalysed by phosphoribosylanthranilate isomerase: BA177_17765.
4. 1-(2-Carboxyphenylamino)-1-deoxy-D-ribulose 5-phosphate <=> Indoleglycerol phosphate. 1-(2-Carboxyphenylamino)-1-deoxy-D-ribulose 5-phosphate <=> Indoleglycerol phosphate + CO2 + H2O (R03508, EC 4.1.1.48). Catalysed by indole-3-glycerol phosphate synthase: BA177_17770.
5. Indoleglycerol phosphate <=> L-Tryptophan. L-Serine + Indoleglycerol phosphate <=> L-Tryptophan + D-Glyceraldehyde 3-phosphate + H2O (R02722, EC 4.2.1.20). Catalysed by tryptophan synthase alpha chain: BA177_17755; tryptophan synthase beta chain: BA177_17760.

[Reaction sequence 8]
1. Acetyl-CoA + Oxaloacetate <=> Citrate. Citrate + CoA <=> Acetyl-CoA + H2O + Oxaloacetate (R00351, EC 2.3.3.1, 2.3.3.5). Catalysed by citrate synthase: BA177_17925; 2-methylcitrate synthase: BA177_00090.
2. Citrate <=> cis-Aconitate. Citrate <=> cis-Aconitate + H2O (R01325, EC 4.2.1.3). Catalysed by aconitate hydratase: BA177_08890.
3. cis-Aconitate <=> Isocitrate. Isocitrate <=> cis-Aconitate + H2O (R01900, EC 4.2.1.3). Catalysed by aconitate hydratase: BA177_08890.
4. Isocitrate <=> Glyoxylate. Isocitrate <=> Succinate + Glyoxylate (R00479, EC 4.1.3.1). Catalysed by isocitrate/methylisocitrate lyase: BA177_11880.
5. Acetyl-CoA + Glyoxylate <=> (S)-Malate. (S)-Malate + CoA <=> Acetyl-CoA + H2O + Glyoxylate (R00472, EC 2.3.3.9). Catalysed by malate synthase: BA177_08980, BA177_12260.
6. (S)-Malate <=> Oxaloacetate. (S)-Malate + NAD+ <=> Oxaloacetate + NADH + H+ (R00342, EC 1.1.1.37). Catalysed by malate dehydrogenase: BA177_02310.

[Reaction sequence 9]
1. L-Aspartate <=> 4-Phospho-L-aspartate. ATP + L-Aspartate <=> ADP + 4-Phospho-L-aspartate (R00480, EC 2.7.2.4). Catalysed by aspartate kinase: BA177_02645; bifunctional aspartokinase / homoserine dehydrogenase 1: BA177_08835; bifunctional diaminopimelate decarboxylase / aspartate kinase: BA177_09725.
2. 4-Phospho-L-aspartate <=> L-Aspartate 4-semialdehyde. L-Aspartate 4-semialdehyde + Orthophosphate + NADP+ <=> 4-Phospho-L-aspartate + NADPH + H+ (R02291, EC 1.2.1.11). Catalysed by aspartate-semialdehyde dehydrogenase: BA177_06440.
3. L-Aspartate 4-semialdehyde <=> L-Homoserine. L-Homoserine + NAD+ <=> L-Aspartate 4-semialdehyde + NADH + H+ (R01773, EC 1.1.1.3). Catalysed by bifunctional aspartokinase / homoserine dehydrogenase 1: BA177_08835. Alternatively: L-Homoserine + NADP+ <=> L-Aspartate 4-semialdehyde + NADPH + H+ (R01775, EC 1.1.1.3). Catalysed by bifunctional aspartokinase / homoserine dehydrogenase 1: BA177_08835.
4. L-Homoserine <=> O-Phospho-L-homoserine. ATP + L-Homoserine <=> ADP + O-Phospho-L-homoserine (R01771, EC 2.7.1.39). Catalysed by homoserine kinase: BA177_08840.
5. O-Phospho-L-homoserine <=> L-Threonine. O-Phospho-L-homoserine + H2O <=> L-Threonine + Orthophosphate (R01466, EC 4.2.3.1). Catalysed by threonine synthase: BA177_08845.

[Reaction sequence 10]
1. 3-Methyl-2-oxobutanoic acid + Acetyl-CoA <=> alpha-Isopropylmalate. alpha-Isopropylmalate + CoA <=> Acetyl-CoA + 3-Methyl-2-oxobutanoic acid + H2O (R01213, EC 2.3.3.13). Catalysed by 2-isopropylmalate synthase: BA177_09645.
2. alpha-Isopropylmalate <=> (2R,3S)-3-Isopropylmalate. alpha-Isopropylmalate <=> 2-Isopropylmaleate + H2O (R03968, EC 4.2.1.33). Catalysed by 3-isopropylmalate/(R)-2-methylmalate dehydratase large subunit: BA177_09655; 3-isopropylmalate/(R)-2-methylmalate dehydratase small subunit: BA177_09660. Then: (2R,3S)-3-Isopropylmalate <=> 2-Isopropylmaleate + H2O (R04001, EC 4.2.1.33). Catalysed by 3-isopropylmalate/(R)-2-methylmalate dehydratase large subunit: BA177_09655; 3-isopropylmalate/(R)-2-methylmalate dehydratase small subunit: BA177_09660.
3. (2R,3S)-3-Isopropylmalate => 4-Methyl-2-oxopentanoate. (2R,3S)-3-Isopropylmalate + NAD+ <=> (2S)-2-Isopropyl-3-oxosuccinate + NADH + H+ (R04426, EC 1.1.1.85). Catalysed by 3-isopropylmalate dehydrogenase: BA177_09665. Then: 4-Methyl-2-oxopentanoate + CO2 <=> (2S)-2-Isopropyl-3-oxosuccinate (R01652). Non-enzymatic.

[Reaction sequence 11]
1. Dimethylallyl diphosphate + Isopentenyl diphosphate <=> Geranyl diphosphate. Dimethylallyl diphosphate + Isopentenyl diphosphate <=> Diphosphate + Geranyl diphosphate (R01658, EC 2.5.1.1). Catalysed by geranylgeranyl diphosphate synthase, type II: BA177_02270.
2. Geranyl diphosphate + Isopentenyl diphosphate <=> trans,trans-Farnesyl diphosphate. Geranyl diphosphate + Isopentenyl diphosphate <=> Diphosphate + trans,trans-Farnesyl diphosphate (R02003, EC 2.5.1.10). Catalysed by geranylgeranyl diphosphate synthase, type II: BA177_02270.
3. trans,trans-Farnesyl diphosphate + Isopentenyl diphosphate <=> Geranylgeranyl diphosphate. trans,trans-Farnesyl diphosphate + Isopentenyl diphosphate <=> Diphosphate + Geranylgeranyl diphosphate (R02061, EC 2.5.1.29). Catalysed by geranylgeranyl diphosphate synthase, type II: BA177_02270.

[Reaction sequence 12 (genes listed for only part of it)]
1. L-Aspartate <=> 4-Phospho-L-aspartate. Reaction R00480 (BA177_02645, BA177_08835, BA177_09725), as in step 1 of reaction sequence 9.
2. 4-Phospho-L-aspartate <=> L-Aspartate 4-semialdehyde. Reaction R02291 (BA177_06440), as in step 2 of reaction sequence 9.
3. L-Aspartate 4-semialdehyde <=> (2S,4S)-4-Hydroxy-2,3,4,5-tetrahydrodipicolinate. L-Aspartate 4-semialdehyde + Pyruvate <=> (2S,4S)-4-Hydroxy-2,3,4,5-tetrahydrodipicolinate + H2O (R10147, EC 4.3.3.7). Catalysed by 4-hydroxy-tetrahydrodipicolinate synthase: BA177_00440, BA177_02680, BA177_04355, BA177_10515, BA177_11550.
4. (2S,4S)-4-Hydroxy-2,3,4,5-tetrahydrodipicolinate <=> 2,3,4,5-Tetrahydrodipicolinate. 2,3,4,5-Tetrahydrodipicolinate + NAD+ + H2O <=> (2S,4S)-4-Hydroxy-2,3,4,5-tetrahydrodipicolinate + NADH + H+ (R04198, EC 1.17.1.8). Catalysed by 4-hydroxy-tetrahydrodipicolinate reductase: BA177_10185. Alternatively: 2,3,4,5-Tetrahydrodipicolinate + NADP+ + H2O <=> (2S,4S)-4-Hydroxy-2,3,4,5-tetrahydrodipicolinate + NADPH + H+ (R04199, EC 1.17.1.8). Catalysed by 4-hydroxy-tetrahydrodipicolinate reductase: BA177_10185.
5. 2,3,4,5-Tetrahydrodipicolinate <=> LL-2,6-Diaminoheptanedioate. Reaction R07613. No gene is listed for this step.
6. LL-2,6-Diaminoheptanedioate <=> meso-2,6-Diaminoheptanedioate (R02735, EC 5.1.1.7). Catalysed by diaminopimelate epimerase: BA177_15825.
7. meso-2,6-Diaminoheptanedioate <=> L-Lysine. meso-2,6-Diaminoheptanedioate <=> L-Lysine + CO2 (R00451, EC 4.1.1.20). Catalysed by bifunctional diaminopimelate decarboxylase / aspartate kinase: BA177_09725.

[Reaction sequence 13 (genes listed for only part of it)]
1. Chorismate <=> 4-Hydroxybenzoate. Reaction R01302. No gene is listed for this step.
2. 4-Hydroxybenzoate + all-trans-Polyprenyl diphosphate <=> 4-Hydroxy-3-polyprenylbenzoate. all-trans-Polyprenyl diphosphate + 4-Hydroxybenzoate <=> 4-Hydroxy-3-polyprenylbenzoate + Diphosphate (R05000, EC 2.5.1.39). Catalysed by 4-hydroxybenzoate polyprenyltransferase: BA177_17985.
3. 4-Hydroxy-3-polyprenylbenzoate <=> 2-Polyprenylphenol. Reaction R04985. No gene is listed for this step.
4. 2-Polyprenylphenol <=> 2-Polyprenyl-6-hydroxyphenol. 2-Polyprenylphenol + NADPH + H+ + Oxygen <=> 2-Polyprenyl-6-hydroxyphenol + NADP+ + H2O (R08768, EC 1.14.13.240). Catalysed by 2-polyprenylphenol 6-hydroxylase: BA177_12805.
5. 2-Polyprenyl-6-hydroxyphenol <=> 2-Polyprenyl-6-methoxyphenol. 2-Polyprenyl-6-hydroxyphenol + S-Adenosyl-L-methionine <=> 2-Polyprenyl-6-methoxyphenol + S-Adenosyl-L-homocysteine (R08769, EC 2.1.1.222). Catalysed by 2-polyprenyl-6-hydroxyphenyl methylase / 3-demethylubiquinone-9 3-methyltransferase: BA177_09885.
6. 2-Polyprenyl-6-methoxyphenol <=> 2-Methoxy-6-all-trans-polyprenyl-1,4-benzoquinol. 2-Polyprenyl-6-methoxyphenol + Oxygen <=> 2-Methoxy-6-all-trans-polyprenyl-1,4-benzoquinol + H2O (R12658, EC 1.14.13.-). Catalysed by 2-octaprenyl-6-methoxyphenol hydroxylase: BA177_12810.
7. 2-Methoxy-6-all-trans-polyprenyl-1,4-benzoquinol <=> 5-Methoxy-2-methyl-3-(all-trans-polyprenyl)benzene-1,4-diol. S-Adenosyl-L-methionine + 2-Methoxy-6-all-trans-polyprenyl-1,4-benzoquinol <=> S-Adenosyl-L-homocysteine + 5-Methoxy-2-methyl-3-(all-trans-polyprenyl)benzene-1,4-diol (R09737, EC 2.1.1.201). Catalysed by demethylmenaquinone methyltransferase / 2-methoxy-6-polyprenyl-1,4-benzoquinol methylase: BA177_00815.
8. 5-Methoxy-2-methyl-3-(all-trans-polyprenyl)benzene-1,4-diol <=> 3-Demethylubiquinol. 5-Methoxy-2-methyl-3-(all-trans-polyprenyl)benzene-1,4-diol + Reduced acceptor + Oxygen <=> 3-Demethylubiquinol + Acceptor + H2O (R12067, EC 1.14.99.60). Catalysed by 3-demethoxyubiquinol 3-hydroxylase: BA177_12870.
9. 3-Demethylubiquinol <=> Ubiquinol. S-Adenosyl-L-methionine + 3-Demethylubiquinol <=> S-Adenosyl-L-homocysteine + Ubiquinol (R12657, EC 2.1.1.64). Catalysed by 2-polyprenyl-6-hydroxyphenyl methylase / 3-demethylubiquinone-9 3-methyltransferase: BA177_09885.

[Reaction sequence 14 (genes listed for only part of it)]
1. Acetyl-CoA <=> Acetoacetyl-CoA. 2 Acetyl-CoA <=> CoA + Acetoacetyl-CoA (R00238, EC 2.3.1.9). Catalysed by acetyl-CoA C-acetyltransferase: BA177_00605, BA177_05865, BA177_11760, BA177_12140.
2. Acetoacetyl-CoA + Acetyl-CoA <=> (S)-3-Hydroxy-3-methylglutaryl-CoA. (S)-3-Hydroxy-3-methylglutaryl-CoA + CoA <=> Acetyl-CoA + H2O + Acetoacetyl-CoA (R01978, EC 2.3.3.10). Catalysed by hydroxymethylglutaryl-CoA synthase: BA177_02295.
3. (S)-3-Hydroxy-3-methylglutaryl-CoA <=> (R)-Mevalonate. Reaction R02082. No gene is listed for this step.
4. (R)-Mevalonate <=> (R)-5-Phosphomevalonate. Reaction R02245. No gene is listed for this step.
5. (R)-5-Phosphomevalonate <=> (R)-5-Diphosphomevalonate. ATP + (R)-5-Phosphomevalonate <=> ADP + (R)-5-Diphosphomevalonate (R03245, EC 2.7.4.2). Catalysed by phosphomevalonate kinase: BA177_02280.
6. (R)-5-Diphosphomevalonate <=> Isopentenyl diphosphate. ATP + (R)-5-Diphosphomevalonate <=> ADP + Orthophosphate + Isopentenyl diphosphate + CO2 (R01121, EC 4.1.1.33). Catalysed by diphosphomevalonate decarboxylase: BA177_02275.
7. Isopentenyl diphosphate <=> Dimethylallyl diphosphate (R01123, EC 5.3.3.2). Catalysed by isopentenyl-diphosphate Delta-isomerase: BA177_02290.

[Reaction sequence 15 (genes listed for only part of it)]
1. D-Glucose 1-phosphate <=> ADP-glucose. ATP + D-Glucose 1-phosphate <=> Diphosphate + ADP-glucose (R00948, EC 2.7.7.27). Catalysed by glucose-1-phosphate adenylyltransferase: BA177_11520.
2. ADP-glucose <=> Amylose. ADP-glucose + Amylose <=> ADP + Amylose (R02421, EC 2.4.1.21). Catalysed by starch synthase: BA177_04660.
3. Amylose <=> Starch (R02110, EC 2.4.1.18). Catalysed by 1,4-alpha-glucan branching enzyme: BA177_11525.
4. Starch <=> Maltodextrin. Starch + n H2O <=> (n+1) Maltodextrin (R11261, EC 3.2.1.68). Catalysed by isoamylase: BA177_11535.
5. Maltodextrin <=> 1-alpha-D-[(1->4)-alpha-D-Glucosyl](n-1)-alpha-D-glucopyranoside. Reaction R01824. No gene is listed for this step.
6. 1-alpha-D-[(1->4)-alpha-D-Glucosyl](n-1)-alpha-D-glucopyranoside <=> alpha,alpha-Trehalose. Reaction R11256. No gene is listed for this step.

[Reaction sequence 16 (genes listed for only part of it)]
1. Ammonia <=> L-Glutamine. ATP + L-Glutamate + Ammonia <=> ADP + Orthophosphate + L-Glutamine (R00253, EC 6.3.1.2). Catalysed by glutamine synthetase: BA177_01670, BA177_04640, BA177_05630, BA177_05660, BA177_07180, BA177_18195.
2. L-Glutamine <=> Carbamoyl phosphate. 2 ATP + L-Glutamine + HCO3- + H2O <=> 2 ADP + Orthophosphate + L-Glutamate + Carbamoyl phosphate (R00575, EC 6.3.5.5). Catalysed by carbamoyl-phosphate synthase large subunit: BA177_10175; carbamoyl-phosphate synthase small subunit: BA177_10180.
3. Carbamoyl phosphate <=> L-Citrulline. Reaction R01398. No gene is listed for this step.
4. L-Citrulline <=> N-(L-Arginino)succinate. ATP + L-Citrulline + L-Aspartate <=> AMP + Diphosphate + N-(L-Arginino)succinate (R01954, EC 6.3.4.5). Catalysed by argininosuccinate synthase: BA177_02155.
5. N-(L-Arginino)succinate <=> L-Arginine. N-(L-Arginino)succinate <=> Fumarate + L-Arginine (R01086, EC 4.3.2.1). Catalysed by argininosuccinate lyase: BA177_02125, BA177_02555.
6. L-Arginine <=> CO2 + Ammonia. Reaction R13308. No gene is listed for this step.

[Reaction sequence 17]
1. Chorismate <=> Prephenate (R01715, EC 5.4.99.5). Catalysed by chorismate mutase / prephenate dehydratase: BA177_09860; chorismate mutase / prephenate dehydrogenase: BA177_03360.
2. Prephenate <=> Phenylpyruvate. Prephenate <=> Phenylpyruvate + H2O + CO2 (R01373, EC 4.2.1.51). Catalysed by chorismate mutase / prephenate dehydratase: BA177_09860.
3. Phenylpyruvate <=> L-Phenylalanine. L-Phenylalanine + 2-Oxoglutarate <=> Phenylpyruvate + L-Glutamate (R00694, EC 2.6.1.1, 2.6.1.9). Catalysed by aspartate aminotransferase: BA177_09805, BA177_17630; aspartate aminotransferase: BA177_15190; histidinol-phosphate aminotransferase: BA177_09030, BA177_09695.

[Reaction sequence 18 (genes listed for only part of it)]
1. L-Valine <=> 3-Methyl-2-oxobutanoic acid. Reaction R01214 (BA177_09650), as in step 5 of reaction sequence 1.
2. 3-Methyl-2-oxobutanoic acid <=> 2-Dehydropantoate. 5,10-Methylenetetrahydrofolate + 3-Methyl-2-oxobutanoic acid + H2O <=> Tetrahydrofolate + 2-Dehydropantoate (R01226, EC 2.1.2.11). Catalysed by 3-methyl-2-oxobutanoate hydroxymethyltransferase: BA177_10910.
3. 2-Dehydropantoate <=> (R)-Pantoate. Reaction R02472. No gene is listed for this step.
4. New starting compound: L-Aspartate <=> beta-Alanine. Reaction R00489. No gene is listed for this step.
5. (R)-Pantoate + beta-Alanine <=> Pantothenate. ATP + (R)-Pantoate + beta-Alanine <=> AMP + Diphosphate + Pantothenate (R02473, EC 6.3.2.1). Catalysed by pantoate--beta-alanine ligase: BA177_10905.

[Further reactions]
- 7,9,12-Octaketide intermediate 3 <=> Octaketide bicyclic intermediate. 7,9,12-Octaketide intermediate 3 <=> Octaketide bicyclic intermediate + H2O (R09305, EC 4.-.-.-). Catalysed by cyclase: BA177_13495.
- (S)-3-Hydroxy-3-methylglutaryl-CoA <=> (R)-Mevalonate. (R)-Mevalonate + CoA + 2 NAD+ <=> (S)-3-Hydroxy-3-methylglutaryl-CoA + 2 NADH + 2 H+ (R02081, EC 1.1.1.88). Catalysed by hydroxymethylglutaryl-CoA reductase: BA177_02285.
- 5-Methylphenazine-1-carboxylate <=> Pyocyanine. 5-Methylphenazine-1-carboxylate + NADH + Oxygen <=> Pyocyanine + NAD+ + CO2 + H2O (R11346, EC 1.14.13.218). Catalysed by 5-methylphenazine-1-carboxylate 1-monooxygenase: BA177_13885.
- 1,4-Dihydroxy-2-naphthoyl-CoA <=> 1,4-Dihydroxy-2-naphthoate. 1,4-Dihydroxy-2-naphthoyl-CoA + H2O <=> 1,4-Dihydroxy-2-naphthoate + CoA (R07262, EC 3.1.2.28). Catalysed by 1,4-dihydroxy-2-naphthoyl-CoA hydrolase: BA177_16430.
- Glycolate + Oxygen <=> Glyoxylate + Hydrogen peroxide (R00475, EC 1.1.3.15). Catalysed by glycolate dehydrogenase FAD-linked subunit: BA177_03870; glycolate dehydrogenase FAD-binding subunit: BA177_03875; glycolate dehydrogenase iron-sulfur subunit: BA177_03880.
- Glyoxylate + L-Glutamate <=> 2-Oxoglutarate + Glycine. Glycine + 2-Oxoglutarate <=> Glyoxylate + L-Glutamate (R00372, EC 2.6.1.-). Catalysed by 2-aminoadipate transaminase: BA177_17425.
- Glycine <=> L-Serine. 5,10-Methylenetetrahydrofolate + Glycine + H2O <=> Tetrahydrofolate + L-Serine (R00945, EC 2.1.2.1). Catalysed by glycine hydroxymethyltransferase: glyA (BA177_06305).
- Hydroxypyruvate <=> D-Glycerate. D-Glycerate + NAD+ <=> Hydroxypyruvate + NADH + H+ (R01388, EC 1.1.1.29). Catalysed by glycerate dehydrogenase: BA177_17830.
- Glycine <=> Ammonia. Glycine + Tetrahydrofolate + NAD+ <=> 5,10-Methylenetetrahydrofolate + Ammonia + CO2 + NADH + H+ (R01221, EC 1.4.1.27). Catalysed by glycine cleavage system P protein (glycine dehydrogenase) subunit 1: BA177_12770; glycine cleavage system P protein (glycine dehydrogenase) subunit 2: BA177_12760; dihydrolipoyl dehydrogenase: BA177_08765, BA177_11205; glycine cleavage system T protein (aminomethyltransferase): BA177_02055, gcvT (BA177_12780); glycine cleavage system H protein: BA177_12775.
- Demethylmenaquinol <=> Menaquinol. Demethylmenaquinol + S-Adenosyl-L-methionine <=> Menaquinol + S-Adenosyl-L-homocysteine (R09736, EC 2.1.1.163). Catalysed by demethylmenaquinone methyltransferase / 2-methoxy-6-polyprenyl-1,4-benzoquinol methylase: BA177_00815.
- D-Fructose 6-phosphate <=> D-Mannose 6-phosphate. D-Mannose 6-phosphate <=> D-Fructose 6-phosphate (R00772, EC 5.3.1.8). Catalysed by mannose-1-phosphate guanylyltransferase / mannose-6-phosphate isomerase: BA177_06705.
- D-Mannose 6-phosphate <=> D-Mannose 1-phosphate (R01818, EC 5.4.2.8). Catalysed by phosphomannomutase: BA177_06710.
- D-Mannose 1-phosphate <=> GDP-mannose. GTP + D-Mannose 1-phosphate <=> Diphosphate + GDP-mannose (R00885, EC 2.7.7.13). Catalysed by mannose-1-phosphate guanylyltransferase / mannose-6-phosphate isomerase: BA177_06705.
- Anthraniloyl-CoA <=> 2-Methylquinolin-4-ol. Anthraniloyl-CoA + 2 Malonyl-CoA <=> 2-Methylquinolin-4-ol + 3 CO2 + 3 CoA (R12049, EC 2.3.1.-). Catalysed by acyl carrier protein: BA177_09485.
- Indoleglycerol phosphate <=> Indole. Indoleglycerol phosphate <=> Indole + D-Glyceraldehyde 3-phosphate (R02340, EC 4.2.1.20). Catalysed by tryptophan synthase alpha chain: BA177_17755; tryptophan synthase beta chain: BA177_17760.
- L-Methionine <=> S-Adenosyl-L-methionine. Orthophosphate + Diphosphate + S-Adenosyl-L-methionine <=> ATP + L-Methionine + H2O (R00177, EC 2.5.1.6). Catalysed by S-adenosylmethionine synthetase: BA177_14370.
- L-Tryptophan <=> Tryptamine. L-Tryptophan <=> Tryptamine + CO2 (R00685, EC 4.1.1.105, 4.1.1.28). Catalysed by aromatic-L-amino-acid/L-tryptophan decarboxylase: BA177_08620.
- L-Arogenate <=> L-Phenylalanine. L-Arogenate <=> L-Phenylalanine + H2O + CO2 (R00691, EC 4.2.1.51). Catalysed by chorismate mutase / prephenate dehydratase: BA177_09860.
- O-Acetyl-L-serine + Hydrogen sulfide <=> L-Cysteine. O-Acetyl-L-serine + Hydrogen sulfide <=> L-Cysteine + Acetate (R00897, EC 2.5.1.47). Catalysed by cysteine synthase: BA177_03025.
- L-Glutamate + L-Cysteine => gamma-L-Glutamyl-L-cysteine. ATP + L-Glutamate + L-Cysteine <=> ADP + Orthophosphate + gamma-L-Glutamyl-L-cysteine (R00894, EC 6.3.2.2). Catalysed by glutamate---cysteine ligase: BA177_02395.
- L-Histidine => Hercynine. L-Histidine + 3 S-Adenosyl-L-methionine + H+ <=> Hercynine + 3 S-Adenosyl-L-homocysteine (R01169, EC 2.1.1.44). Catalysed by L-histidine Nalpha-methyltransferase: BA177_17705.
- trans,trans-Farnesyl diphosphate <=> di-trans,poly-cis-Undecaprenyl diphosphate. trans,trans-Farnesyl diphosphate + 8 Isopentenyl diphosphate <=> di-trans,poly-cis-Undecaprenyl diphosphate + 8 Diphosphate (R06447, EC 2.5.1.31). Catalysed by undecaprenyl diphosphate synthase: BA177_07575.
- trans,trans-Farnesyl diphosphate <=> all-trans-Octaprenyl diphosphate. trans,trans-Farnesyl diphosphate + 5 Isopentenyl diphosphate <=> all-trans-Octaprenyl diphosphate + 5 Diphosphate (R09248, EC 2.5.1.90). Catalysed by octaprenyl-diphosphate synthase: BA177_11365.
- Acyl-carrier protein + Malonyl-CoA <=> Malonyl-[acyl-carrier protein]. Malonyl-CoA + Acyl-carrier protein <=> CoA + Malonyl-[acyl-carrier protein] (R01626, EC 2.3.1.39). Catalysed by [acyl-carrier-protein] S-malonyltransferase: BA177_09495.
- Acetyl-CoA <=> Malonyl-CoA. ATP + Acetyl-CoA + HCO3- <=> ADP + Orthophosphate + Malonyl-CoA (R00742, EC 6.4.1.2). Catalysed by acetyl-CoA carboxylase, biotin carboxylase subunit: BA177_14810; acetyl-CoA carboxylase carboxyl transferase subunit alpha: BA177_07630; acetyl-CoA carboxylase carboxyl transferase subunit beta: BA177_06455; acetyl-CoA carboxylase biotin carboxyl carrier protein: BA177_14805.
- Acetaldehyde <=> Acetate. Acetaldehyde + NAD+ + H2O <=> Acetate + NADH + H+ (R00710, EC 1.2.1.3). Catalysed by aldehyde dehydrogenase (NAD+): BA177_07070, BA177_15420.
- Acetate <=> Acetyl-CoA. ATP + Acetate + CoA <=> AMP + Diphosphate + Acetyl-CoA (R00235, EC 6.2.1.1). Catalysed by acetyl-CoA synthetase: BA177_06265.
- Malonyl-CoA <=> Dodecanoyl-[acyl-carrier protein]. Malonyl-CoA + Acetyl-CoA <=> Dodecanoyl-[acyl-carrier protein] (R11671). Catalysed by 3-oxoacyl-[acyl-carrier protein] reductase: BA177_02685, fabG (BA177_09490), BA177_13190; enoyl-[acyl-carrier protein] reductase I: BA177_06575; [acyl-carrier-protein] S-malonyltransferase: BA177_09495.
- L-Aspartate <=> Oxaloacetate. L-Aspartate + 2-Oxoglutarate <=> Oxaloacetate + L-Glutamate (R00355, EC 2.6.1.1). Catalysed by aspartate aminotransferase: BA177_09805, BA177_17630; aspartate aminotransferase: BA177_15190.
- Pyruvate <=> Phosphoenolpyruvate. ATP + Pyruvate + H2O <=> AMP + Phosphoenolpyruvate + Orthophosphate (R00199, EC 2.7.9.2). Catalysed by pyruvate, water dikinase: BA177_10385, BA177_10495.

Name of this pathway: Biosynthesis of secondary metabolites - Woeseia oceani
KEGG pathway woc01110
Class: Pathway map
